Alanine, aspartate and glutamate metabolism in Vitis vinifera
Subsystem of Vitis_vinifera_SEED_model (dengxiao01/model_contorl), a genome-scale metabolic model of Vitis vinifera. It holds 21 reactions and 25 genes.
The model file names no subsystems; reactions are grouped by the subsystem or pathway that their identifiers have in BiGG, VMH, KEGG or MetaCyc, so a group may be only a fragment of its pathway.

- 2-Oxoglutarate + L-Alanine <-> Pyruvate + L-Glutamate in the mitochondria_0. L-Alanine:2-oxoglutarate aminotransferase (EC 2.6.1.2), encoded by GSVIVT01004084001 or GSVIVT01016669001.
- L-Alanine + Glyoxalate <-> Pyruvate + Glycine in the mitochondria_0. L-Alanine:glyoxylate aminotransferase (EC 2.6.1.44), encoded by GSVIVT01004084001 or GSVIVT01037237001 or GSVIVT01030227001 or GSVIVT01022201001 or GSVIVT01024609001.
- ATP + NH3 + L-Glutamate -> ADP + Phosphate + L-Glutamine + H+ in the mitochondria_0. L-Glutamate:ammonia ligase (ADP-forming) (EC 6.3.1.2), encoded by GSVIVT01011072001 or GSVIVT01030697001 or GSVIVT01017868001 or GSVIVT01012040001 or GSVIVT01008483001.
- 2-Oxoglutarate + L-Aspartate <-> L-Glutamate + Oxaloacetate in the mitochondria_0. L-Aspartate:2-oxoglutarate aminotransferase (EC 2.6.1.1), encoded by GSVIVT01022163001 or GSVIVT01035914001 or GSVIVT01020739001 or GSVIVT01008982001 or GSVIVT01015367001 or GSVIVT01030218001 or GSVIVT01035662001.
- 2 H2O + NAD + 1-Pyrroline-5-carboxylate <-> NADH + L-Glutamate + H+ in the mitochondria_0. 1 pyrroline 5 carboxylate dehydrogenase m0 (EC 1.5.1.12), encoded by GSVIVT01008047001.
- 2-Oxoglutarate + L-Alanine <-> Pyruvate + L-Glutamate in the peroxisome_0. L-Alanine:2-oxoglutarate aminotransferase (EC 2.6.1.2), encoded by GSVIVT01004084001 or GSVIVT01016669001.
- L-Alanine + Glyoxalate <-> Pyruvate + Glycine in the peroxisome_0. L-Alanine:glyoxylate aminotransferase (EC 2.6.1.44), encoded by GSVIVT01004084001 or GSVIVT01037237001 or GSVIVT01030227001 or GSVIVT01022201001 or GSVIVT01024609001.
- 2-Oxoglutarate + L-Aspartate <-> L-Glutamate + Oxaloacetate in the peroxisome_0. L-Aspartate:2-oxoglutarate aminotransferase (EC 2.6.1.1), encoded by GSVIVT01022163001 or GSVIVT01035914001 or GSVIVT01020739001 or GSVIVT01008982001 or GSVIVT01015367001 or GSVIVT01030218001 or GSVIVT01035662001.
- L-Alanine + Glyoxalate <-> Pyruvate + Glycine in the stroma_0. L-Alanine:glyoxylate aminotransferase (EC 2.6.1.44), encoded by GSVIVT01004084001 or GSVIVT01037237001 or GSVIVT01030227001 or GSVIVT01022201001 or GSVIVT01024609001.
- 2-Oxoglutarate + L-Alanine <-> Pyruvate + L-Glutamate in the stroma_0. L-Alanine:2-oxoglutarate aminotransferase (EC 2.6.1.2), encoded by GSVIVT01004084001 or GSVIVT01016669001.
- NAD + 2 L-Glutamate <-> NADH + 2-Oxoglutarate + L-Glutamine + H+ in the stroma_0. L-glutamate:NAD+ oxidoreductase (transaminating) (EC 1.4.1.14), encoded by GSVIVT01038714001.
- 2-Oxoglutarate + L-Aspartate <-> L-Glutamate + Oxaloacetate in the stroma_0. L-Aspartate:2-oxoglutarate aminotransferase (EC 2.6.1.1), encoded by GSVIVT01022163001 or GSVIVT01035914001 or GSVIVT01020739001 or GSVIVT01008982001 or GSVIVT01015367001 or GSVIVT01030218001 or GSVIVT01035662001.
- ATP + NH3 + L-Glutamate -> ADP + Phosphate + L-Glutamine + H+ in the stroma_0. L-Glutamate:ammonia ligase (ADP-forming) (EC 6.3.1.2), encoded by GSVIVT01011072001 or GSVIVT01030697001 or GSVIVT01017868001 or GSVIVT01012040001 or GSVIVT01008483001.
- ATP + L-Aspartate + Citrulline -> PPi + AMP + 2 H+ + L-Argininosuccinate in the stroma_0. L-Citrulline:L-aspartate ligase (AMP-forming) (EC 6.3.4.5), encoded by GSVIVT01008510001.
- L-Argininosuccinate <-> L-Arginine + Fumarate in the stroma_0. 2 Nomega L argininosuccinate arginine lyase fumarate forming d0 (EC 4.3.2.1), encoded by GSVIVT01009181001.
- H2O + NADP + L-Glutamate <-> NADPH + NH3 + 2-Oxoglutarate + H+ in the cytosol_0. L-Glutamate:NADP+ oxidoreductase (deaminating) (EC 1.4.1.3, 1.4.1.4), encoded by GSVIVT01016891001.
- 2-Oxoglutarate + L-Alanine <-> Pyruvate + L-Glutamate in the cytosol_0. L-Alanine:2-oxoglutarate aminotransferase (EC 2.6.1.2), encoded by GSVIVT01004084001 or GSVIVT01016669001.
- ATP + NH3 + L-Glutamate -> ADP + Phosphate + L-Glutamine + H+ in the cytosol_0. L-Glutamate:ammonia ligase (ADP-forming) (EC 6.3.1.2), encoded by GSVIVT01011072001 or GSVIVT01030697001 or GSVIVT01017868001 or GSVIVT01012040001 or GSVIVT01008483001.
- H2O + L-Glutamine -> NH3 + L-Glutamate in the cytosol_0. L-Glutamine amidohydrolase (EC 3.5.1.2, 3.5.1.38, 6.3.5.4), encoded by GSVIVT01019608001.
- 2-Oxoglutarate + L-Aspartate <-> L-Glutamate + Oxaloacetate in the cytosol_0. L-Aspartate:2-oxoglutarate aminotransferase (EC 2.6.1.1), encoded by GSVIVT01022163001 or GSVIVT01035914001 or GSVIVT01020739001 or GSVIVT01008982001 or GSVIVT01015367001 or GSVIVT01030218001 or GSVIVT01035662001.
- H2O + ATP + L-Aspartate + L-Glutamine -> PPi + AMP + L-Glutamate + 2 H+ + L-Asparagine in the cytosol_0. L-aspartate:L-glutamine amido-ligase (AMP-forming) (EC 6.3.5.4), encoded by GSVIVT01024713001.